AGORA2 Lactobacillus helveticus DPC 4571: Valine, leucine, and isoleucine metabolism
Organism: Lactobacillus helveticus DPC 4571
6 reactions and 2 genes.
Reactions are grouped by the subsystem they have in other AGORA2 strains.

reaction | equation | compartment | EC | gene rule | PMID
ILETA: Isoleucine Transaminase | 2-Oxoglutarate + L-isoleucine ⇌ 3-methyl-2-oxopentanoate + L-glutamate | cytoplasm | 2.6.1.42 | 405566.6.1504_18.peg | -
OIVD3: 2-oxoisovalerate dehydrogenase (acylating; 3-methyl-2-oxopentanoate) | 3-methyl-2-oxopentanoate + Coenzyme A + Nicotinamide adenine dinucleotide → 2-methylbutanoyl-CoA(4-) + Carbon dioxide + Nicotinamide adenine dinucleotide - reduced | cytoplasm | 1.2.1.25 | - | -
LEUTA: Leucine Transaminase | 2-Oxoglutarate + L-leucine ⇌ 4-methyl-2-oxopentanoate + L-glutamate | cytoplasm | 2.6.1.42, 2.6.1.6, 2.6.1.67 | 405566.6.1504_18.peg | -
OIVD1r: 2-oxoisovalerate dehydrogenase (acylating; 4-methyl-2-oxopentaoate) | 4-methyl-2-oxopentanoate + Coenzyme A + Nicotinamide adenine dinucleotide ⇌ Carbon dioxide + Isovaleryl-CoA + Nicotinamide adenine dinucleotide - reduced | cytoplasm | 1.2.1.25 | - | -
VALTA: Valine Transaminase | 2-Oxoglutarate + L-valine ⇌ 3-methyl-2-oxobutanoate + L-glutamate | cytoplasm | 2.6.1.42, 2.6.1.6 | 405566.6.1504_18.peg | -
MACCOAT: 2-Methylacetyl-CoA thiolase | 2-methylacetoacetyl-CoA(4-) + Coenzyme A → Acetyl-CoA + Propanoyl-CoA | cytoplasm | 2.3.1.16 | 405566.17.peg.700 | -

Genes: 405566.6.1504_18.peg, 405566.17.peg.700